Pathway: Biosynthesis of unsaturated fatty acids - Micromonospora sp. B006
KEGG pathway micb01040
Organism: Micromonospora sp. B006 (Prokaryotes > Bacteria > Actinomycetota > Micromonospora)
Genes are placed on KEGG's reference pathway by orthology. The organism may not use every step.
Class: Metabolism > Lipid metabolism

[Reactions]
- (6Z,9Z,12Z,15Z,18Z,21Z)-Tetracosahexaenoyl-CoA => (2E,6Z,9Z,12Z,15Z,18Z,21Z)-Tetracosaheptaenoyl-CoA. (6Z,9Z,12Z,15Z,18Z,21Z)-Tetracosahexaenoyl-CoA + Oxygen <=> (2E,6Z,9Z,12Z,15Z,18Z,21Z)-Tetracosaheptaenoyl-CoA + Hydrogen peroxide (R07934, EC 1.3.3.6). Catalysed by acyl-CoA oxidase: MicB006_2887.
- (6Z,9Z,12Z,15Z,18Z)-Tetracosapentaenoyl-CoA => (2E,6Z,9Z,12Z,15Z,18Z)-Tetracosahexaenoyl-CoA. (6Z,9Z,12Z,15Z,18Z)-Tetracosapentaenoyl-CoA + Oxygen <=> (2E,6Z,9Z,12Z,15Z,18Z)-Tetracosahexaenoyl-CoA + Hydrogen peroxide (R07950, EC 1.3.3.6). Catalysed by acyl-CoA oxidase: MicB006_2887.
- Palmitoyl-CoA => Hexadecanoic acid. Palmitoyl-CoA + H2O <=> CoA + Hexadecanoic acid (R01274, EC 3.1.2.20). Catalysed by acyl-CoA thioesterase II: MicB006_3395.
- Octadecanoyl-[acyl-carrier protein] => Oleoyl-[acyl-carrier protein]. Octadecanoyl-[acyl-carrier protein] + 2 Reduced ferredoxin + Oxygen + 2 H+ <=> Oleoyl-[acyl-carrier protein] + 2 Oxidized ferredoxin + 2 H2O (R03370, EC 1.14.19.2). Catalysed by acyl-[acyl-carrier protein] desaturase: MicB006_5368.
- Links Stearoyl-CoA and Oleoyl-CoA. Stearoyl-CoA + NADPH + H+ + Oxygen <=> Oleoyl-CoA + NADP+ + 2 H2O (R12048, EC 1.14.19.-). Catalysed by NADPH-dependent stearoyl-CoA 9-desaturase: MicB006_5805; stearoyl-CoA 9-desaturase NADPH oxidoreductase: MicB006_5804.
